AGORA2 Cronobacter sakazakii SP291: Galactose metabolism
Organism: Cronobacter sakazakii SP291
12 reactions and 21 genes.

1. galactose-6-phosphate isomerase (GAL6PI), EC 5.3.1.26
   6-Phospho-D-galactose <=> D-Tagatose 6-phosphate  (cytosol)
   Genes: WP_004386430.1 or CSSP291_RS15055

2. galactonate dehydratase (GALCTND), EC 4.2.1.6
   D-Galactonate => 2-Dehydro-3-deoxy-D-galactonate + Water  (cytosol)
   Genes: (CSSP291_RS18345 or WP_015387118.1) or (CSSP291_RS18345 or WP_015387118.1)

3. 2-dehydro-3-deoxygalactonokinase (DDGALK), EC 2.7.1.58
   2-Dehydro-3-deoxy-D-galactonate + ATP => 2-Dehydro-3-deoxy-D-galactonate 6-phosphate + ADP + proton  (cytosol)
   Genes: CSSP291_RS18355

4. 2-dehydro-3-deoxy-6-phosphogalactonate aldolase (DDPGALA), EC 4.1.2.21
   2-Dehydro-3-deoxy-D-galactonate 6-phosphate <=> Glyceraldehyde 3-phosphate + Pyruvate  (cytosol)
   Genes: CSSP291_RS18350 or CSSP291_RS01850

5. 3-Ketolactose galactohydrolase (KLGH)
   3-Ketolactose + Water <=> 3-Keto-beta-D-galactose + beta D-glucose  (cytosol)
   Genes: WP_004387101.1 or CSSP291_RS15700 or CSSP291_RS04415 or CSSP291_RS14100

6. b-galactosidase (LACZ), EC 3.2.1.23
   Water + Lactose => D-Galactose + D-glucose  (cytosol)
   Genes: (WP_004387101.1 or CSSP291_RS14100 or CSSP291_RS15700 or CSSP291_RS04415) or (WP_004387101.1 or CSSP291_RS15700 or CSSP291_RS14100 or CSSP291_RS04415)

7. Galactokinase (GALK), EC 2.7.1.6
   ATP + D-Galactose => ADP + D-galactopyranose 1-phosphate + proton  (cytosol)
   Genes: CSSP291_RS12145 or WP_004386742.1

8. Galactose-1-Phosphate Uridylyltransferase (GALT), EC 2.7.7.10, 2.7.7.64
   D-galactopyranose 1-phosphate + proton + UTP <=> Diphosphate + UDP-D-galactose(2-)  (cytosol)
   Genes: CSSP291_RS12140 or WP_015386877.1

9. UDPglucose 4-Epimerase (UDPG4E), EC 5.1.3.2
   UDPglucose <=> UDP-D-galactose(2-)  (cytosol)
   Genes: CSSP291_RS12135 or galE

10. UDPglucose-Hexose-1-Phosphate Uridylyltransferase (UGLT), EC 2.7.7.12
   D-galactopyranose 1-phosphate + UDPglucose <=> D-Glucose 1-phosphate + UDP-D-galactose(2-)  (cytosol)

11. UTP-Glucose-1-Phosphate Uridylyltransferase (GALU), EC 2.7.7.9
   D-Glucose 1-phosphate + proton + UTP <=> Diphosphate + UDPglucose  (cytosol)
   Genes: CSSP291_RS05620 or CSSP291_RS07395 or galU

12. 1,4-Lactone hydroxyacylhydrolase (LHAH)
   1,4-Lactone + Water <=> 4-Hydroxyacid + proton  (cytosol)
   Genes: arfB

Genes: CSSP291_RS18355, CSSP291_RS18350, CSSP291_RS01850, WP_004386430.1, CSSP291_RS15055, CSSP291_RS18345, WP_015387118.1, CSSP291_RS12145, WP_004386742.1, CSSP291_RS12140, WP_015386877.1, CSSP291_RS05620, CSSP291_RS07395, galU, WP_004387101.1, CSSP291_RS15700, CSSP291_RS04415, CSSP291_RS14100, arfB, CSSP291_RS12135, galE